One subsystem of EMBL GEMs Brevundimonas bacteroides DSM 4726, a genome-scale metabolic model of Brevundimonas bacteroides DSM 4726: 3 reactions and 2 genes.
The model file names no subsystems; reactions are grouped by the subsystem or pathway that their identifiers have in BiGG, VMH, KEGG or MetaCyc, so a group may be only a fragment of its pathway.

1. Decaprenyl synthase, EC 2.5.1.91
   Farnesyl diphosphate + 7 Isopentenyl diphosphate → 7 Diphosphate + All trans Decaprenyl diphosphate  (cytosol)
   Genes: WP_029416592.1

2. Undecaprenyl-diphosphate synthase
   Isopentenyl diphosphate + All trans Decaprenyl diphosphate → Diphosphate + Undecaprenyl diphosphate  (cytosol)
   Genes: WP_029416592.1

3. 2C-methyl-D-erythritol 2,4 cyclodiphosphate dehydratase
   2-C-methyl-D-erythritol 2,4-cyclodiphosphate + H+ → 1-hydroxy-2-methyl-2-(E)-butenyl 4-diphosphate + H2O  (cytosol)
   Genes: WP_029418012.1

Genes: WP_029416592.1, WP_029418012.1

Subsystem: Polyprenyl Metabolism